One subsystem of GCF_964062635.1_Pediococcus_ethanolidurans_CIRM-BIA2669_protein_gapfilled_noO2_appliedMedium (Shinzen31/content), a genome-scale metabolic model of an organism or community that the file does not name: 11 reactions and 4 genes.
The model file names no subsystems; reactions are grouped by the subsystem or pathway that their identifiers have in BiGG, VMH, KEGG or MetaCyc, so a group may be only a fragment of its pathway.

reaction | equation | compartment | EC | gene rule | PMID
Phosphatidylethanolamine 2-acylhydrolase | Phosphatidylethanolamine + H2O <=> Carboxylic acid + L-2-Lysophosphatidylethanolamine + H+ | cytosol | 3.1.1.4 | - | -
1-Acyl-sn-glycero-3-phosphoethanolamine aldehydohydrolase | H2O + L-2-Lysophosphatidylethanolamine <=> Carboxylic acid + H+ + Glycerophosphoethanolamine | cytosol | 3.1.1.5 | - | -
sn-Glycero-3-phosphoethanolamine glycerophosphohydrolase | H2O + Glycerophosphoethanolamine => H+ + Glycerol-3-phosphate + Aminoethanol | cytosol | 3.1.4.2, 3.1.4.46 | WP_260365264.1 or WP_216762443.1 | -
CTP:sn-glycerol-3-phosphate cytidylyltransferase | CTP + Glycerol-3-phosphate => PPi + CDPglycerol | cytosol | 2.7.7.39 | WP_057807742.1 | -
Phosphatidylglycerol cholinephosphohydrolase | H2O + Phosphatidylglycerol <=> 1,2-Diacyl-sn-glycerol + H+ + Glycerol-3-phosphate | cytosol | - | - | -
sn-Glycerol-3-phosphate:NAD+ 2-oxidoreductase | NAD + Glycerol-3-phosphate <=> NADH + H+ + Glycerone-phosphate | cytosol | 1.1.1.8, 1.1.1.94 | WP_216754286.1 | -
sn-Glycerol-3-phosphate:NADP+ 2-oxidoreductase | NADP + Glycerol-3-phosphate <=> NADPH + H+ + Glycerone-phosphate | cytosol | 1.1.1.94 | WP_216754286.1 | -
CTP:1,2-diacyl-sn-glycerol 3-phosphotransferase | CTP + 1,2-Diacyl-sn-glycerol <=> H+ + CDP + 1,2-diacyl-sn-glycerol 3-phosphate | cytosol | 2.7.1.174 | - | -
Phosphatidylethanolamine phosphatidohydrolase | H2O + Phosphatidylethanolamine <=> Aminoethanol + 1,2-diacyl-sn-glycerol 3-phosphate + H+ | cytosol | 3.1.4.4 | - | -
2,3-bis-(O-phytanyl)-sn-glycerol 1-phosphate:acceptor oxidoreductase | A + (2S)-2,3-bis{[(3R,7R,11R)-3,7,11,15-tetramethylhexadecyl]oxy}propyl phosphate <=> 2,3-Bis-O-(geranylgeranyl)glycerol 1-phosphate + AH2 | cytosol | 1.3.99.34 | - | -
sn-Glycero-3-phosphocholine glycerophosphohydrolase | Glycerophosphocholine + H2O => Choline + H+ + Glycerol-3-phosphate | cytosol | 3.1.4.2, 3.1.4.46 | WP_260365264.1 or WP_216762443.1 | -

Genes: WP_260365264.1, WP_216762443.1, WP_057807742.1, WP_216754286.1

Subsystem: Glycerophospholipid metabolism